AGORA2 Blautia nov ERR2230116: Fatty acid synthesis
Organism: Blautia nov ERR2230116
87 reactions and 9 genes.

reaction | equation | compartment | EC | gene rule | PMID
3OAS100: 3-oxoacyl-[acyl-carrier-protein] synthase (n-C10:0) | H+ + Malonyl-[acyl-carrier protein] + Octanoyl-ACP (n-C8:0ACP) => 3-Oxodecanoyl-[acyl-carrier protein] + acyl carrier protein + CO2 | cytosol | 2.3.1.41 | ERR2230116.contigs.RAST.CDS.2198 and ERR2230116.contigs.RAST.CDS.2194 | -
3OAR100: 3-oxoacyl-[acyl-carrier-protein] reductase (n-C10:0) | 3-Oxodecanoyl-[acyl-carrier protein] + H+ + NADPH <=> (R)-3-Hydroxydecanoyl-[acyl-carrier protein] + NADP+ | cytosol | 1.1.1.100 | ERR2230116.contigs.RAST.CDS.2195 or ERR2230116.contigs.RAST.CDS.1689 or ERR2230116.contigs.RAST.CDS.3577 or ERR2230116.contigs.RAST.CDS.803 or ERR2230116.contigs.RAST.CDS.297 | -
3OAS10M11: 10-methyl-undecanoyl-ACPmalonyl-[acyl-carrier-protein] C-acyltransferase (decarboxylating) | 10-methyl-undecanoyl-ACP + H+ + Malonyl-[acyl-carrier protein] => 12-methyl-3-oxo-tridecanoyl-ACP + acyl carrier protein + CO2 | cytosol | 2.3.1.41 | ERR2230116.contigs.RAST.CDS.2198 and ERR2230116.contigs.RAST.CDS.2194 | -
3OAR12M13: 12-methyl-3-oxo-tridecanoyl-ACPNADP+ oxidoreductase | 12-methyl-3-oxo-tridecanoyl-ACP + H+ + NADPH <=> 12-methyl-3-hydroxy-tridecanoyl-ACP + NADP+ | cytosol | 1.1.1.100 | ERR2230116.contigs.RAST.CDS.2195 or ERR2230116.contigs.RAST.CDS.1689 or ERR2230116.contigs.RAST.CDS.3577 or ERR2230116.contigs.RAST.CDS.297 or ERR2230116.contigs.RAST.CDS.803 | -
3OAS120: 3-oxoacyl-[acyl-carrier-protein] synthase (n-C12:0) | Decanoyl-ACP (n-C10:0ACP) + H+ + Malonyl-[acyl-carrier protein] => 3-Oxododecanoyl-[acyl-carrier protein] + acyl carrier protein + CO2 | cytosol | 2.3.1.41 | ERR2230116.contigs.RAST.CDS.2194 and ERR2230116.contigs.RAST.CDS.2198 | -
3OAR120: 3-oxoacyl-[acyl-carrier-protein] reductase (n-C12:0) | 3-Oxododecanoyl-[acyl-carrier protein] + H+ + NADPH <=> (R)-3-Hydroxydodecanoyl-[acyl-carrier protein] + NADP+ | cytosol | 1.1.1.100 | ERR2230116.contigs.RAST.CDS.2195 or ERR2230116.contigs.RAST.CDS.1689 or ERR2230116.contigs.RAST.CDS.803 or ERR2230116.contigs.RAST.CDS.297 or ERR2230116.contigs.RAST.CDS.3577 | -
3OAS12M13: 12-methyl-tridecanoyl-ACPmalonyl-[acyl-carrier-protein] C-acyltransferase (decarboxylating) | 12-methyl-tridecanoyl-ACP + H+ + Malonyl-[acyl-carrier protein] => 14-methyl-3-oxo-pentadecanoyl-ACP + acyl carrier protein + CO2 | cytosol | 2.3.1.41 | ERR2230116.contigs.RAST.CDS.2194 and ERR2230116.contigs.RAST.CDS.2198 | -
3OAR14M15: 14-methyl-3-oxo-pentadecanoyl-ACPNADP+ oxidoreductase | 14-methyl-3-oxo-pentadecanoyl-ACP + H+ + NADPH <=> 14-methyl-3-hydroxy-pentadecanoyl-ACP + NADP+ | cytosol | 1.1.1.100 | ERR2230116.contigs.RAST.CDS.2195 or ERR2230116.contigs.RAST.CDS.1689 or ERR2230116.contigs.RAST.CDS.3577 or ERR2230116.contigs.RAST.CDS.297 or ERR2230116.contigs.RAST.CDS.803 | -
3OAS140: 3-oxoacyl-[acyl-carrier-protein] synthase (n-C14:0) | Dodecanoyl-ACP (n-C12:0ACP) + H+ + Malonyl-[acyl-carrier protein] => 3-Oxotetradecanoyl-[acyl-carrier protein] + acyl carrier protein + CO2 | cytosol | 2.3.1.41 | ERR2230116.contigs.RAST.CDS.2198 and ERR2230116.contigs.RAST.CDS.2194 | -
3OAR140: 3-oxoacyl-[acyl-carrier-protein] reductase (n-C14:0) | 3-Oxotetradecanoyl-[acyl-carrier protein] + H+ + NADPH <=> (R)-3-Hydroxytetradecanoyl-[acyl-carrier protein] + NADP+ | cytosol | 1.1.1.100 | ERR2230116.contigs.RAST.CDS.3577 or ERR2230116.contigs.RAST.CDS.297 or ERR2230116.contigs.RAST.CDS.803 or ERR2230116.contigs.RAST.CDS.2195 or ERR2230116.contigs.RAST.CDS.1689 | -
3OAS160: 3-oxoacyl-[acyl-carrier-protein] synthase (n-C16:0) | H+ + Malonyl-[acyl-carrier protein] + Myristoyl-ACP (n-C14:0ACP) => 3-Oxohexadecanoyl-[acyl-carrier protein] + acyl carrier protein + CO2 | cytosol | 2.3.1.41 | ERR2230116.contigs.RAST.CDS.2194 and ERR2230116.contigs.RAST.CDS.2198 | -
3OAR160: 3-oxoacyl-[acyl-carrier-protein] reductase (n-C16:0) | 3-Oxohexadecanoyl-[acyl-carrier protein] + H+ + NADPH <=> R-3-hydroxypalmitoyl-[acyl-carrier protein] + NADP+ | cytosol | 1.1.1.100 | ERR2230116.contigs.RAST.CDS.2195 or ERR2230116.contigs.RAST.CDS.1689 or ERR2230116.contigs.RAST.CDS.803 or ERR2230116.contigs.RAST.CDS.297 or ERR2230116.contigs.RAST.CDS.3577 | -
3OAS180: 3-oxoacyl-[acyl-carrier-protein] synthase (n-C18:0) | H+ + Malonyl-[acyl-carrier protein] + Palmitoyl-ACP (n-C16:0ACP) => 3-Oxooctadecanoyl-[acyl-carrier protein] + acyl carrier protein + CO2 | cytosol | 2.3.1.41 | ERR2230116.contigs.RAST.CDS.2194 and ERR2230116.contigs.RAST.CDS.2198 | -
3OAR180: 3-oxoacyl-[acyl-carrier-protein] reductase (n-C18:0) | 3-Oxooctadecanoyl-[acyl-carrier protein] + H+ + NADPH <=> (R)-3-Hydroxyoctadecanoyl-[acyl-carrier protein] + NADP+ | cytosol | 1.1.1.100 | ERR2230116.contigs.RAST.CDS.1689 or ERR2230116.contigs.RAST.CDS.2195 or ERR2230116.contigs.RAST.CDS.803 or ERR2230116.contigs.RAST.CDS.297 or ERR2230116.contigs.RAST.CDS.3577 | -
3OAS2M3: 2-methylpropionyl-ACPmalonyl-[acyl-carrier-protein] C-acyltransferase (decarboxylating) | 2-methylpropionyl-ACP,isobutyryl-ACP + H+ + Malonyl-[acyl-carrier protein] => 4-methyl-3-oxo-pentanoyl-ACP + acyl carrier protein + CO2 | cytosol | 2.3.1.41 | ERR2230116.contigs.RAST.CDS.2194 and ERR2230116.contigs.RAST.CDS.2198 | -
3OAR4M5: 4-methyl-3-oxo-pentanoyl-ACPNADP+ oxidoreductase | 4-methyl-3-oxo-pentanoyl-ACP + H+ + NADPH <=> 4-methyl-3-hydroxy-pentanoyl-ACP + NADP+ | cytosol | 1.1.1.100 | ERR2230116.contigs.RAST.CDS.2195 or ERR2230116.contigs.RAST.CDS.1689 or ERR2230116.contigs.RAST.CDS.3577 or ERR2230116.contigs.RAST.CDS.803 or ERR2230116.contigs.RAST.CDS.297 | -
3OAS3M4: 3-methylbutanoyl-ACPmalonyl-[acyl-carrier-protein] C-acyltransferase (decarboxylating) | 3-methylbutanoyl-ACP,isovaleryl-ACP + H+ + Malonyl-[acyl-carrier protein] => 5-methyl-3-oxo-hexanoyl-ACP + acyl carrier protein + CO2 | cytosol | 2.3.1.41 | ERR2230116.contigs.RAST.CDS.2198 and ERR2230116.contigs.RAST.CDS.2194 | -
3OAR5M6: 5-methyl-3-oxo-hexanoyl-ACPNADP+ oxidoreductase | 5-methyl-3-oxo-hexanoyl-ACP + H+ + NADPH <=> 5-methyl-3-hydroxy-hexanoyl-ACP + NADP+ | cytosol | 1.1.1.100 | ERR2230116.contigs.RAST.CDS.803 or ERR2230116.contigs.RAST.CDS.297 or ERR2230116.contigs.RAST.CDS.3577 or ERR2230116.contigs.RAST.CDS.2195 or ERR2230116.contigs.RAST.CDS.1689 | -
3HAD5M6: 5-methyl-3-hydroxy-hexanoyl-ACP hydro-lyase | 5-methyl-3-hydroxy-hexanoyl-ACP => 5-methyl-trans-hex-2-enoyl-ACP + H2O | cytosol | 4.2.1.59 | - | -
EAR5M6x: 5-methyl-trans-hex-2-enoyl-ACPNAD+ oxidoreductase (A-specific) | 5-methyl-trans-hex-2-enoyl-ACP + H+ + NADH => 5-methyl-hexanoyl-ACP + NAD+ | cytosol | 1.3.1.9 | - | -
3OAS5M6: 5-methyl-hexanoyl-ACPmalonyl-[acyl-carrier-protein] C-acyltransferase (decarboxylating) | 5-methyl-hexanoyl-ACP + H+ + Malonyl-[acyl-carrier protein] => 7-methyl-3-oxo-octanoyl-ACP + acyl carrier protein + CO2 | cytosol | 2.3.1.41 | ERR2230116.contigs.RAST.CDS.2194 and ERR2230116.contigs.RAST.CDS.2198 | -
3OAR7M8: 7-methyl-3-oxo-octanoyl-ACPNADP+ oxidoreductase | 7-methyl-3-oxo-octanoyl-ACP + H+ + NADPH <=> 7-methyl-3-hydroxy-octanoyl-ACP + NADP+ | cytosol | 1.1.1.100 | ERR2230116.contigs.RAST.CDS.3577 or ERR2230116.contigs.RAST.CDS.803 or ERR2230116.contigs.RAST.CDS.297 or ERR2230116.contigs.RAST.CDS.1689 or ERR2230116.contigs.RAST.CDS.2195 | -
3HAD7M8: 7-methyl-3-hydroxy-octanoyl-ACP hydro-lyase | 7-methyl-3-hydroxy-octanoyl-ACP => 7-methyl-trans-oct-2-enoyl-ACP + H2O | cytosol | 4.2.1.59 | - | -
EAR7M8x: 7-methyl-trans-oct-2-enoyl-ACPNAD+ oxidoreductase (A-specific) | 7-methyl-trans-oct-2-enoyl-ACP + H+ + NADH => 7-methyl-octanoyl-ACP + NAD+ | cytosol | 1.3.1.9 | - | -
3OAS7M8: 7-methyl-octanoyl-ACPmalonyl-[acyl-carrier-protein] C-acyltransferase (decarboxylating) | 7-methyl-octanoyl-ACP + H+ + Malonyl-[acyl-carrier protein] => 9-methyl-3-oxo-decanoyl-ACP + acyl carrier protein + CO2 | cytosol | 2.3.1.41 | ERR2230116.contigs.RAST.CDS.2194 and ERR2230116.contigs.RAST.CDS.2198 | -
3OAR9M10: 9-methyl-3-oxo-decanoyl-ACPNADP+ oxidoreductase | 9-methyl-3-oxo-decanoyl-ACP + H+ + NADPH <=> 9-methyl-3-hydroxy-decanoyl-ACP + NADP+ | cytosol | 1.1.1.100 | ERR2230116.contigs.RAST.CDS.1689 or ERR2230116.contigs.RAST.CDS.2195 or ERR2230116.contigs.RAST.CDS.3577 or ERR2230116.contigs.RAST.CDS.803 or ERR2230116.contigs.RAST.CDS.297 | -
3HAD9M10: 9-methyl-3-hydroxy-decanoyl-ACP hydro-lyase | 9-methyl-3-hydroxy-decanoyl-ACP => 9-methyl-trans-dec-2-enoyl-ACP + H2O | cytosol | 4.2.1.59 | - | -
EAR9M10x: 9-methyl-trans-dec-2-enoyl-ACPNAD+ oxidoreductase (A-specific) | 9-methyl-trans-dec-2-enoyl-ACP + H+ + NADH => 9-methyl-decanoyl-ACP + NAD+ | cytosol | 1.3.1.9 | - | -
3OAS9M10: 9-methyl-decanoyl-ACPmalonyl-[acyl-carrier-protein] C-acyltransferase (decarboxylating) | 9-methyl-decanoyl-ACP + H+ + Malonyl-[acyl-carrier protein] => 11-methyl-3-oxo-dodecanoyl-ACP + acyl carrier protein + CO2 | cytosol | 2.3.1.41 | ERR2230116.contigs.RAST.CDS.2194 and ERR2230116.contigs.RAST.CDS.2198 | -
3OAR11M12: 11-methyl-3-oxo-dodecanoyl-ACPNADP+ oxidoreductase | 11-methyl-3-oxo-dodecanoyl-ACP + H+ + NADPH <=> 11-methyl-3-hydroxy-dodecanoyl-ACP + NADP+ | cytosol | 1.1.1.100 | ERR2230116.contigs.RAST.CDS.3577 or ERR2230116.contigs.RAST.CDS.803 or ERR2230116.contigs.RAST.CDS.297 or ERR2230116.contigs.RAST.CDS.2195 or ERR2230116.contigs.RAST.CDS.1689 | -
3HAD11M12: 11-methyl-3-hydroxy-dodecanoyl-ACP hydro-lyase | 11-methyl-3-hydroxy-dodecanoyl-ACP => 11-methyl-trans-dodec-2-enoyl-ACP + H2O | cytosol | 4.2.1.59 | - | -
EAR11M12: 11mtddec2eACP[c][e]:nad[c]P+ oxidoreductase (A-specific) | 11-methyl-trans-dodec-2-enoyl-ACP + H+ + NADPH => 11-methyl-dodecanoyl-ACP + NADP+ | cytosol | 1.3.1.10 | - | -
3OAS11M12: 11-methyl-dodecanoyl-ACPmalonyl-[acyl-carrier-protein] C-acyltransferase (decarboxylating) | 11-methyl-dodecanoyl-ACP + H+ + Malonyl-[acyl-carrier protein] => 13-methyl-3-oxo-tetra-decanoyl-ACP + acyl carrier protein + CO2 | cytosol | 2.3.1.41 | ERR2230116.contigs.RAST.CDS.2194 and ERR2230116.contigs.RAST.CDS.2198 | -
3OAR13M14: 13-methyl-3-oxo-tetra-decanoyl-ACPNADP+ oxidoreductase | 13-methyl-3-oxo-tetra-decanoyl-ACP + H+ + NADPH <=> 13-methyl-3-hydroxy-tetra-decanoyl-ACP + NADP+ | cytosol | 1.1.1.100 | ERR2230116.contigs.RAST.CDS.3577 or ERR2230116.contigs.RAST.CDS.297 or ERR2230116.contigs.RAST.CDS.803 or ERR2230116.contigs.RAST.CDS.2195 or ERR2230116.contigs.RAST.CDS.1689 | -
3HAD13M14: 13-methyl-3-hydroxy-tetra-decanoyl-ACP hydro-lyase | 13-methyl-3-hydroxy-tetra-decanoyl-ACP => 13-methyl-trans-tetra-dec-2-enoyl-ACP + H2O | cytosol | 4.2.1.59 | - | -
EAR13M14: 13mtmrs2eACP[c][e]:nad[c]P+ oxidoreductase (A-specific) | 13-methyl-trans-tetra-dec-2-enoyl-ACP + H+ + NADPH => 13-methyl-tetra-decanoyl-ACP + NADP+ | cytosol | 1.3.1.10 | - | -
3OAS13M14: 13-methyl-tetra-decanoyl-ACPmalonyl-[acyl-carrier-protein] C-acyltransferase (decarboxylating) | 13-methyl-tetra-decanoyl-ACP + H+ + Malonyl-[acyl-carrier protein] => 15-methyl-3-oxo-hexa-decanoyl-ACP + acyl carrier protein + CO2 | cytosol | 2.3.1.41 | ERR2230116.contigs.RAST.CDS.2198 and ERR2230116.contigs.RAST.CDS.2194 | -
3OAR15M16: 15-methyl-3-oxo-hexa-decanoyl-ACPNADP+ oxidoreductase | 15-methyl-3-oxo-hexa-decanoyl-ACP + H+ + NADPH <=> 15-methyl-3-hydroxy-hexa-decanoyl-ACP + NADP+ | cytosol | 1.1.1.100 | ERR2230116.contigs.RAST.CDS.2195 or ERR2230116.contigs.RAST.CDS.1689 or ERR2230116.contigs.RAST.CDS.297 or ERR2230116.contigs.RAST.CDS.803 or ERR2230116.contigs.RAST.CDS.3577 | -
3HAD15M16: 15-methyl-3-hydroxy-hexa-decanoyl-ACP hydro-lyase | 15-methyl-3-hydroxy-hexa-decanoyl-ACP => 15-methyl-trans-hexa-dec-2-enoyl-ACP + H2O | cytosol | 4.2.1.59 | - | -
EAR15M16x: 15-methyl-trans-hexa-dec-2-enoyl-ACPNAD+ oxidoreductase (A-specific) | 15-methyl-trans-hexa-dec-2-enoyl-ACP + H+ + NADH => 15-methyl-hexa-decanoyl-ACP + NAD+ | cytosol | 1.3.1.9 | - | -
3OAS4M3O6: 4-methyl-3-oxo-hexanoyl-ACPmalonyl-[acyl-carrier-protein] C-acyltransferase (decarboxylating) | 2-methylbutanoyl-ACP,2-methylbutyryl-ACP + H+ + Malonyl-[acyl-carrier protein] => 4-methyl-3-oxo-hexanoyl-ACP + acyl carrier protein + CO2 | cytosol | 2.3.1.41 | ERR2230116.contigs.RAST.CDS.2198 and ERR2230116.contigs.RAST.CDS.2194 | -
3OAR4M6: 4-methyl-3-oxo-hexanoyl-ACPNADP+ oxidoreductase | 4-methyl-3-oxo-hexanoyl-ACP + H+ + NADPH <=> 4-methyl-3-hydroxy-hexanoyl-ACP + NADP+ | cytosol | 1.1.1.100 | ERR2230116.contigs.RAST.CDS.1689 or ERR2230116.contigs.RAST.CDS.2195 or ERR2230116.contigs.RAST.CDS.3577 or ERR2230116.contigs.RAST.CDS.297 or ERR2230116.contigs.RAST.CDS.803 | -
3HAD4M6: 4-methyl-3-hydroxy-hexanoyl-ACP hydro-lyase | 4-methyl-3-hydroxy-hexanoyl-ACP => 4-methyl-trans-hex-2-enoyl-ACP + H2O | cytosol | 4.2.1.59 | - | -
EAR4M6x: 4-methyl-trans-hex-2-enoyl-ACPNAD+ oxidoreductase (A-specific) | 4-methyl-trans-hex-2-enoyl-ACP + H+ + NADH => 4-methyl-hexanoyl-ACP + NAD+ | cytosol | 1.3.1.9 | - | -
3OAS4M6: 4-methyl-hexanoyl-ACPmalonyl-[acyl-carrier-protein] C-acyltransferase (decarboxylating) | 4-methyl-hexanoyl-ACP + H+ + Malonyl-[acyl-carrier protein] => 6-methyl-3-oxo-octanoyl-ACP + acyl carrier protein + CO2 | cytosol | 2.3.1.41 | ERR2230116.contigs.RAST.CDS.2194 and ERR2230116.contigs.RAST.CDS.2198 | -
3OAR6M8: 6-methyl-3-oxo-octanoyl-ACPNADP+ oxidoreductase | 6-methyl-3-oxo-octanoyl-ACP + H+ + NADPH <=> 6-methyl-3-hydroxy-octanoyl-ACP + NADP+ | cytosol | 1.1.1.100 | ERR2230116.contigs.RAST.CDS.1689 or ERR2230116.contigs.RAST.CDS.2195 or ERR2230116.contigs.RAST.CDS.3577 or ERR2230116.contigs.RAST.CDS.803 or ERR2230116.contigs.RAST.CDS.297 | -
3HAD6M8: 6-methyl-3-hydroxy-octanoyl-ACP hydro-lyase | 6-methyl-3-hydroxy-octanoyl-ACP => 6-methyl-trans-oct-2-enoyl-ACP + H2O | cytosol | 4.2.1.59 | - | -
EAR6M8x: 6-methyl-trans-oct-2-enoyl-ACPNAD+ oxidoreductase (A-specific) | 6-methyl-trans-oct-2-enoyl-ACP + H+ + NADH => 6-methyl-octanoyl-ACP + NAD+ | cytosol | 1.3.1.9 | - | -
3OAS6M8: 6-methyl-octanoyl-ACPmalonyl-[acyl-carrier-protein] C-acyltransferase (decarboxylating) | 6-methyl-octanoyl-ACP + H+ + Malonyl-[acyl-carrier protein] => 8-methyl-3-oxo-decanoyl-ACP + acyl carrier protein + CO2 | cytosol | 2.3.1.41 | ERR2230116.contigs.RAST.CDS.2194 and ERR2230116.contigs.RAST.CDS.2198 | -
3OAR8M10: 8-methyl-3-oxo-decanoyl-ACPNADP+ oxidoreductase | 8-methyl-3-oxo-decanoyl-ACP + H+ + NADPH <=> 8-methyl-3-hydroxy-decanoyl-ACP + NADP+ | cytosol | 1.1.1.100 | ERR2230116.contigs.RAST.CDS.297 or ERR2230116.contigs.RAST.CDS.803 or ERR2230116.contigs.RAST.CDS.3577 or ERR2230116.contigs.RAST.CDS.2195 or ERR2230116.contigs.RAST.CDS.1689 | -
3HAD8M10: 8-methyl-3-hydroxy-decanoyl-ACP hydro-lyase | 8-methyl-3-hydroxy-decanoyl-ACP => 8-methyl-trans-dec-2-enoyl-ACP + H2O | cytosol | 4.2.1.59 | - | -
EAR8M10x: 8-methyl-trans-dec-2-enoyl-ACPNAD+ oxidoreductase (A-specific) | 8-methyl-trans-dec-2-enoyl-ACP + H+ + NADH => 8-methyl-decanoyl-ACP + NAD+ | cytosol | 1.3.1.9 | - | -
3OAS8M10: 8-methyl-decanoyl-ACPmalonyl-[acyl-carrier-protein] C-acyltransferase (decarboxylating) | 8-methyl-decanoyl-ACP + H+ + Malonyl-[acyl-carrier protein] => 10-methyl-3-oxo-dodecanoyl-ACP + acyl carrier protein + CO2 | cytosol | 2.3.1.41 | ERR2230116.contigs.RAST.CDS.2198 and ERR2230116.contigs.RAST.CDS.2194 | -
3OAR10M12: 10-methyl-3-oxo-dodecanoyl-ACPNADP+ oxidoreductase | 10-methyl-3-oxo-dodecanoyl-ACP + H+ + NADPH <=> 10-methyl-3-hydroxy-dodecanoyl-ACP + NADP+ | cytosol | 1.1.1.100 | ERR2230116.contigs.RAST.CDS.1689 or ERR2230116.contigs.RAST.CDS.2195 or ERR2230116.contigs.RAST.CDS.803 or ERR2230116.contigs.RAST.CDS.297 or ERR2230116.contigs.RAST.CDS.3577 | -
3HAD10M12: 10-methyl-3-hydroxy-dodecanoyl-ACP hydro-lyase | 10-methyl-3-hydroxy-dodecanoyl-ACP => 10-methyl-trans-dodec-2-enoyl-ACP + H2O | cytosol | 4.2.1.59 | - | -
EAR10M12x: 10-methyl-trans-dodec-2-enoyl-ACPNAD+ oxidoreductase (A-specific) | 10-methyl-trans-dodec-2-enoyl-ACP + H+ + NADH => 10-methyl-dodecanoyl-ACP + NAD+ | cytosol | 1.3.1.9 | - | -
3OAS10M12: 10-methyl-dodecanoyl-ACPmalonyl-[acyl-carrier-protein] C-acyltransferase (decarboxylating) | 10-methyl-dodecanoyl-ACP + H+ + Malonyl-[acyl-carrier protein] => 12-methyl-3-oxo-tetra-decanoyl-ACP + acyl carrier protein + CO2 | cytosol | 2.3.1.41 | ERR2230116.contigs.RAST.CDS.2194 and ERR2230116.contigs.RAST.CDS.2198 | -
3OAR12M14: 12-methyl-3-oxo-tetra-decanoyl-ACPNADP+ oxidoreductase | 12-methyl-3-oxo-tetra-decanoyl-ACP + H+ + NADPH <=> 12-methyl-3-hydroxy-tetra-decanoyl-ACP + NADP+ | cytosol | 1.1.1.100 | ERR2230116.contigs.RAST.CDS.803 or ERR2230116.contigs.RAST.CDS.297 or ERR2230116.contigs.RAST.CDS.3577 or ERR2230116.contigs.RAST.CDS.2195 or ERR2230116.contigs.RAST.CDS.1689 | -
3HAD12M14: 12-methyl-3-hydroxy-tetra-decanoyl-ACP hydro-lyase | 12-methyl-3-hydroxy-tetra-decanoyl-ACP => 12-methyl-trans-tetra-dec-2-enoyl-ACP + H2O | cytosol | 4.2.1.59 | - | -
EAR12M14x: 12-methyl-trans-tetra-dec-2-enoyl-ACPNAD+ oxidoreductase (A-specific) | 12-methyl-trans-tetra-dec-2-enoyl-ACP + H+ + NADH => 12-methyl-tetra-decanoyl-ACP + NAD+ | cytosol | 1.3.1.9 | - | -
3OAS12M14: 12-methyl-tetra-decanoyl-ACPmalonyl-[acyl-carrier-protein] C-acyltransferase (decarboxylating) | 12-methyl-tetra-decanoyl-ACP + H+ + Malonyl-[acyl-carrier protein] => 14-methyl-3-oxo-hexa-decanoyl-ACP + acyl carrier protein + CO2 | cytosol | 2.3.1.41 | ERR2230116.contigs.RAST.CDS.2198 and ERR2230116.contigs.RAST.CDS.2194 | -
3OAR14M16: 14-methyl-3-oxo-hexa-decanoyl-ACPNADP+ oxidoreductase | 14-methyl-3-oxo-hexa-decanoyl-ACP + H+ + NADPH <=> 14-methyl-3-hydroxy-hexa-decanoyl-ACP + NADP+ | cytosol | 1.1.1.100 | ERR2230116.contigs.RAST.CDS.2195 or ERR2230116.contigs.RAST.CDS.1689 or ERR2230116.contigs.RAST.CDS.3577 or ERR2230116.contigs.RAST.CDS.297 or ERR2230116.contigs.RAST.CDS.803 | -
3HAD14M16: 14-methyl-3-hydroxy-hexa-decanoyl-ACP hydro-lyase | 14-methyl-3-hydroxy-hexa-decanoyl-ACP => 14-methyl-trans-hexa-dec-2-enoyl-ACP + H2O | cytosol | 4.2.1.59 | - | -
EAR14M16x: 14-methyl-trans-hexa-dec-2-enoyl-ACPNAD+ oxidoreductase (A-specific) | 14-methyl-trans-hexa-dec-2-enoyl-ACP + H+ + NADH => 14-methyl-hexa-decanoyl-ACP + NAD+ | cytosol | 1.3.1.9 | - | -
3OAS4M5: 4-methyl-pentanoyl-ACPmalonyl-[acyl-carrier-protein] C-acyltransferase (decarboxylating) | 4-methyl-pentanoyl-ACP + H+ + Malonyl-[acyl-carrier protein] => 6-methyl-3-oxo-heptanoyl-ACP + acyl carrier protein + CO2 | cytosol | 2.3.1.41 | ERR2230116.contigs.RAST.CDS.2198 and ERR2230116.contigs.RAST.CDS.2194 | -
3OAR6M7: 6-methyl-3-oxo-heptanoyl-ACPNADP+ oxidoreductase | 6-methyl-3-oxo-heptanoyl-ACP + H+ + NADPH <=> 6-methyl-3-hydroxy-heptanoyl-ACP + NADP+ | cytosol | 1.1.1.100 | ERR2230116.contigs.RAST.CDS.3577 or ERR2230116.contigs.RAST.CDS.803 or ERR2230116.contigs.RAST.CDS.297 or ERR2230116.contigs.RAST.CDS.1689 or ERR2230116.contigs.RAST.CDS.2195 | -
3OAS60: 3-oxoacyl-[acyl-carrier-protein] synthase (n-C6:0) | Butyryl-ACP (n-C4:0ACP) + H+ + Malonyl-[acyl-carrier protein] => 3-Oxohexanoyl-[acyl-carrier protein] + acyl carrier protein + CO2 | cytosol | 2.3.1.41 | ERR2230116.contigs.RAST.CDS.2194 and ERR2230116.contigs.RAST.CDS.2198 | -
3OAR60: 3-oxoacyl-[acyl-carrier-protein] reductase (n-C6:0) | 3-Oxohexanoyl-[acyl-carrier protein] + H+ + NADPH <=> (R)-3-Hydroxyhexanoyl-[acyl-carrier protein] + NADP+ | cytosol | 1.1.1.100 | ERR2230116.contigs.RAST.CDS.2195 or ERR2230116.contigs.RAST.CDS.1689 or ERR2230116.contigs.RAST.CDS.3577 or ERR2230116.contigs.RAST.CDS.803 or ERR2230116.contigs.RAST.CDS.297 | -
3OAS6M7: 6-methyl-heptanoyl-ACPmalonyl-[acyl-carrier-protein] C-acyltransferase (decarboxylating) | 6-methyl-heptanoyl-ACP + H+ + Malonyl-[acyl-carrier protein] => 8-methyl-3-oxo-nonanoyl-ACP + acyl carrier protein + CO2 | cytosol | 2.3.1.41 | ERR2230116.contigs.RAST.CDS.2194 and ERR2230116.contigs.RAST.CDS.2198 | -
3OAR8M9: 8-methyl-3-oxo-nonanoyl-ACPNADP+ oxidoreductase | 8-methyl-3-oxo-nonanoyl-ACP + H+ + NADPH <=> 8-methyl-3-hydroxy-nonanoyl-ACP + NADP+ | cytosol | 1.1.1.100 | ERR2230116.contigs.RAST.CDS.803 or ERR2230116.contigs.RAST.CDS.297 or ERR2230116.contigs.RAST.CDS.3577 or ERR2230116.contigs.RAST.CDS.2195 or ERR2230116.contigs.RAST.CDS.1689 | -
3OAS80: 3-oxoacyl-[acyl-carrier-protein] synthase (n-C8:0) | H+ + Hexanoyl-ACP (n-C6:0ACP) + Malonyl-[acyl-carrier protein] => 3-Oxooctanoyl-[acyl-carrier protein] + acyl carrier protein + CO2 | cytosol | 2.3.1.41 | ERR2230116.contigs.RAST.CDS.2194 and ERR2230116.contigs.RAST.CDS.2198 | -
3OAR80: 3-oxoacyl-[acyl-carrier-protein] reductase (n-C8:0) | 3-Oxooctanoyl-[acyl-carrier protein] + H+ + NADPH <=> (R)-3-Hydroxyoctanoyl-[acyl-carrier protein] + NADP+ | cytosol | 1.1.1.100 | ERR2230116.contigs.RAST.CDS.1689 or ERR2230116.contigs.RAST.CDS.2195 or ERR2230116.contigs.RAST.CDS.803 or ERR2230116.contigs.RAST.CDS.297 or ERR2230116.contigs.RAST.CDS.3577 | -
3OAS8M9: 8-methyl-nonanoyl-ACPmalonyl-[acyl-carrier-protein] C-acyltransferase (decarboxylating) | 8-methyl-nonanoyl-ACP + H+ + Malonyl-[acyl-carrier protein] => 10-methyl-3-oxo-undecanoyl-ACP + acyl carrier protein + CO2 | cytosol | 2.3.1.41 | ERR2230116.contigs.RAST.CDS.2198 and ERR2230116.contigs.RAST.CDS.2194 | -
3OAR10M11: 10-methyl-3-oxo-undecanoyl-ACPNADP+ oxidoreductase | 10-methyl-3-oxo-undecanoyl-ACP + H+ + NADPH <=> 10-methyl-3-hydroxy-undecanoyl-ACP + NADP+ | cytosol | 1.1.1.100 | ERR2230116.contigs.RAST.CDS.297 or ERR2230116.contigs.RAST.CDS.803 or ERR2230116.contigs.RAST.CDS.3577 or ERR2230116.contigs.RAST.CDS.2195 or ERR2230116.contigs.RAST.CDS.1689 | -
FACOAL140i: Fatty-Acid- Coenzyme A Ligase (Tetradecanoate) | ATP + CoA + tetradecanoate (n-C14:0) => AMP + Diphosphate + Tetradecanoyl-CoA (n-C14:0CoA) | cytosol | 6.2.1.3 | ERR2230116.contigs.RAST.CDS.2386 or ERR2230116.contigs.RAST.CDS.254 | -
FACOAL160i: C160 Fatty Acid Activation | ATP + CoA + Hexadecanoate (n-C16:0) => AMP + Palmitoyl-CoA (n-C16:0CoA) + Diphosphate | cytosol | 6.2.1.3 | ERR2230116.contigs.RAST.CDS.2386 or ERR2230116.contigs.RAST.CDS.254 | -
FACOAL161: Fatty-Acid- Coenzyme A Ligase (Hexadecenoate) | ATP + CoA + Hexadecenoate (n-C16:1) <=> AMP + Hexadecenoyl-CoA (n-C16:1CoA) + Diphosphate | cytosol | - | ERR2230116.contigs.RAST.CDS.2386 or ERR2230116.contigs.RAST.CDS.254 | -
FACOAL180i: C180 Fatty Acid Activation | ATP + CoA + octadecanoate (n-C18:0) => AMP + Diphosphate + Stearoyl-CoA (n-C18:0CoA) | cytosol | 6.2.1.3 | ERR2230116.contigs.RAST.CDS.2386 or ERR2230116.contigs.RAST.CDS.254 | -
FACOAL181i: C181 Fatty Acid Activation | ATP + CoA + octadecenoate (n-C18:1) => AMP + Octadecenoyl-CoA (n-C18:1CoA) + Diphosphate | cytosol | 6.2.1.3 | ERR2230116.contigs.RAST.CDS.254 or ERR2230116.contigs.RAST.CDS.2386 | -
FACOALAI15: fatty-acid--CoA ligase (ANTEISO15) | ATP + CoA + Fatty acid (Anteiso-C15:0) <=> fa4coa,Anteiso-C15:0 CoA Anteisopentadecanoyl-CoA + AMP + Diphosphate | cytosol | 6.2.1.3 | ERR2230116.contigs.RAST.CDS.254 or ERR2230116.contigs.RAST.CDS.2386 | -
FACOALAI17: fatty-acid--CoA ligase (ANTEISO17) | ATP + CoA + Fatty acid (Anteiso-C17:0) <=> fa12coa,Anteiso-C17:0 CoA Anteisoheptadecanoyl-CoA + AMP + Diphosphate | cytosol | 6.2.1.3 | ERR2230116.contigs.RAST.CDS.2386 or ERR2230116.contigs.RAST.CDS.254 | -
FACOALI14: fatty-acid--CoA ligase (ISO14) | ATP + CoA + Fatty acid (Iso-C14:0) <=> AMP + fa1coa,Iso-C14:0 CoA Isotetradecanoyl-CoA + Diphosphate | cytosol | 6.2.1.3 | ERR2230116.contigs.RAST.CDS.254 or ERR2230116.contigs.RAST.CDS.2386 | -
FACOALI15: fatty-acid--CoA ligase (ISO15) | ATP + CoA + Fatty acid (Iso-C15:0) <=> AMP + fa3coa,Iso-C15:0 CoA Isopentadecanoyl-CoA + Diphosphate | cytosol | 6.2.1.3 | ERR2230116.contigs.RAST.CDS.2386 or ERR2230116.contigs.RAST.CDS.254 | -
FACOALI16: fatty-acid--CoA ligase (ISO16) | ATP + CoA + Fatty acid (iso-C16:0) <=> AMP + fa6coa,Iso-C16:0 CoA Isohexadecanoyl-CoA + Diphosphate | cytosol | 6.2.1.3 | ERR2230116.contigs.RAST.CDS.2386 or ERR2230116.contigs.RAST.CDS.254 | -
FACOALI17: fatty-acid--CoA ligase (ISO17) | ATP + CoA + Fatty acid (Iso-C17:0) <=> AMP + fa11coa, Iso-C17:0 CoA Isoheptadecanoyl-CoA + Diphosphate | cytosol | 6.2.1.3 | ERR2230116.contigs.RAST.CDS.254 or ERR2230116.contigs.RAST.CDS.2386 | -
KAS14: beta-ketoacyl-ACP synthase | Acetyl-ACP + H+ + Malonyl-[acyl-carrier protein] => acyl carrier protein + Acetoacetyl-ACP + CO2 | cytosol | 2.3.1.41 | ERR2230116.contigs.RAST.CDS.2198 and ERR2230116.contigs.RAST.CDS.2194 | -
3OAR40: 3-oxoacyl-[acyl-carrier-protein] reductase (n-C4:0) | Acetoacetyl-ACP + H+ + NADPH <=> (3R)-3-Hydroxyacyl-[acyl-carrier protein] + NADP+ | cytosol | 1.1.1.100 | ERR2230116.contigs.RAST.CDS.1689 or ERR2230116.contigs.RAST.CDS.2195 or ERR2230116.contigs.RAST.CDS.803 or ERR2230116.contigs.RAST.CDS.297 or ERR2230116.contigs.RAST.CDS.3577 | -